One subsystem of Generated by homology with MetaCyc database (JunGeng/Microbiota-D3), a genome-scale metabolic model of Streptococcus salivarius: 3 reactions and 2 genes.

1. citrate synthase, EC 2.3.3.16, 2.3.3.1
   acetyl-CoA + oxaloacetate + H2O => citrate + coenzyme A + H+  (system)
   Genes: WP_022496835.1
   Rhea 16846; KEGG R00351

2. citrate hydro-lyase;citrate dehydratase;citrate hydro-lyase (cis-aconitate-forming);aconitase;aconitate hydratase;Cytoplasmic aconitate hydratase
   citrate <=> cis-aconitate + H2O  (system)
   Genes: WP_038675738.1
   Rhea 10231; KEGG R01325

3. D-threo-isocitrate hydro-lyase (cis-aconitate-forming);aconitate hydratase;aconitase
   cis-aconitate + H2O <=> D-threo-isocitrate  (system)
   Genes: WP_038675738.1
   Rhea 22147; KEGG R01900

Subsystem: TCA cycle I (prokaryotic)